One subsystem of AGORA2 Streptococcus pneumoniae 2009, a genome-scale metabolic model of Streptococcus pneumoniae 2009, version 2.01: 92 reactions and 3 genes.

1. 10-methyl-undecanoyl-ACPmalonyl-[acyl-carrier-protein] C-acyltransferase (decarboxylating), EC 2.3.1.41
   10-methyl-undecanoyl-ACP + H+ + Malonyl-[acyl-carrier protein] → 12-methyl-3-oxo-tridecanoyl-ACP + acyl carrier protein + CO2  (cytosol)
   Genes: D058_RS16530 and D058_RS16555

2. 12-methyl-3-oxo-tridecanoyl-ACPNADP+ oxidoreductase, EC 1.1.1.100
   12-methyl-3-oxo-tridecanoyl-ACP + H+ + NADPH ⇌ 12-methyl-3-hydroxy-tridecanoyl-ACP + NADP+  (cytosol)
   Genes: D058_RS16550

3. 12-methyl-tridecanoyl-ACPmalonyl-[acyl-carrier-protein] C-acyltransferase (decarboxylating), EC 2.3.1.41
   12-methyl-tridecanoyl-ACP + H+ + Malonyl-[acyl-carrier protein] → 14-methyl-3-oxo-pentadecanoyl-ACP + acyl carrier protein + CO2  (cytosol)
   Genes: D058_RS16555 and D058_RS16530

4. 14-methyl-3-oxo-pentadecanoyl-ACPNADP+ oxidoreductase, EC 1.1.1.100
   14-methyl-3-oxo-pentadecanoyl-ACP + H+ + NADPH ⇌ 14-methyl-3-hydroxy-pentadecanoyl-ACP + NADP+  (cytosol)
   Genes: D058_RS16550

5. 2-methylpropionyl-ACPmalonyl-[acyl-carrier-protein] C-acyltransferase (decarboxylating), EC 2.3.1.41
   2-methylpropionyl-ACP,isobutyryl-ACP + H+ + Malonyl-[acyl-carrier protein] → 4-methyl-3-oxo-pentanoyl-ACP + acyl carrier protein + CO2  (cytosol)
   Genes: D058_RS16530 and D058_RS16555

6. 4-methyl-3-oxo-pentanoyl-ACPNADP+ oxidoreductase, EC 1.1.1.100
   4-methyl-3-oxo-pentanoyl-ACP + H+ + NADPH ⇌ 4-methyl-3-hydroxy-pentanoyl-ACP + NADP+  (cytosol)
   Genes: D058_RS16550

7. 3-methylbutanoyl-ACPmalonyl-[acyl-carrier-protein] C-acyltransferase (decarboxylating), EC 2.3.1.41
   3-methylbutanoyl-ACP,isovaleryl-ACP + H+ + Malonyl-[acyl-carrier protein] → 5-methyl-3-oxo-hexanoyl-ACP + acyl carrier protein + CO2  (cytosol)
   Genes: D058_RS16555 and D058_RS16530

8. 5-methyl-3-oxo-hexanoyl-ACPNADP+ oxidoreductase, EC 1.1.1.100
   5-methyl-3-oxo-hexanoyl-ACP + H+ + NADPH ⇌ 5-methyl-3-hydroxy-hexanoyl-ACP + NADP+  (cytosol)
   Genes: D058_RS16550

9. 5-methyl-3-hydroxy-hexanoyl-ACP hydro-lyase, EC 4.2.1.59
   5-methyl-3-hydroxy-hexanoyl-ACP → 5-methyl-trans-hex-2-enoyl-ACP + H2O  (cytosol)

10. 5mthex2eACP[c][e]:nad[c]P+ oxidoreductase (A-specific), EC 1.3.1.10
   5-methyl-trans-hex-2-enoyl-ACP + H+ + NADPH → 5-methyl-hexanoyl-ACP + NADP+  (cytosol)

11. 5-methyl-hexanoyl-ACPmalonyl-[acyl-carrier-protein] C-acyltransferase (decarboxylating), EC 2.3.1.41
   5-methyl-hexanoyl-ACP + H+ + Malonyl-[acyl-carrier protein] → 7-methyl-3-oxo-octanoyl-ACP + acyl carrier protein + CO2  (cytosol)
   Genes: D058_RS16555 and D058_RS16530

12. 7-methyl-3-oxo-octanoyl-ACPNADP+ oxidoreductase, EC 1.1.1.100
   7-methyl-3-oxo-octanoyl-ACP + H+ + NADPH ⇌ 7-methyl-3-hydroxy-octanoyl-ACP + NADP+  (cytosol)
   Genes: D058_RS16550

13. 7-methyl-3-hydroxy-octanoyl-ACP hydro-lyase, EC 4.2.1.59
   7-methyl-3-hydroxy-octanoyl-ACP → 7-methyl-trans-oct-2-enoyl-ACP + H2O  (cytosol)

14. 7mtoct2eACP[c][e]:nad[c]P+ oxidoreductase (A-specific), EC 1.3.1.10
   7-methyl-trans-oct-2-enoyl-ACP + H+ + NADPH → 7-methyl-octanoyl-ACP + NADP+  (cytosol)

15. 7-methyl-octanoyl-ACPmalonyl-[acyl-carrier-protein] C-acyltransferase (decarboxylating), EC 2.3.1.41
   7-methyl-octanoyl-ACP + H+ + Malonyl-[acyl-carrier protein] → 9-methyl-3-oxo-decanoyl-ACP + acyl carrier protein + CO2  (cytosol)
   Genes: D058_RS16555 and D058_RS16530

16. 9-methyl-3-oxo-decanoyl-ACPNADP+ oxidoreductase, EC 1.1.1.100
   9-methyl-3-oxo-decanoyl-ACP + H+ + NADPH ⇌ 9-methyl-3-hydroxy-decanoyl-ACP + NADP+  (cytosol)
   Genes: D058_RS16550

17. 9-methyl-3-hydroxy-decanoyl-ACP hydro-lyase, EC 4.2.1.59
   9-methyl-3-hydroxy-decanoyl-ACP → 9-methyl-trans-dec-2-enoyl-ACP + H2O  (cytosol)

18. 9-methyl-trans-dec-2-enoyl-ACPNAD+ oxidoreductase (A-specific), EC 1.3.1.9
   9-methyl-trans-dec-2-enoyl-ACP + H+ + NADH → 9-methyl-decanoyl-ACP + NAD+  (cytosol)

19. 9-methyl-decanoyl-ACPmalonyl-[acyl-carrier-protein] C-acyltransferase (decarboxylating), EC 2.3.1.41
   9-methyl-decanoyl-ACP + H+ + Malonyl-[acyl-carrier protein] → 11-methyl-3-oxo-dodecanoyl-ACP + acyl carrier protein + CO2  (cytosol)
   Genes: D058_RS16555 and D058_RS16530

20. 11-methyl-3-oxo-dodecanoyl-ACPNADP+ oxidoreductase, EC 1.1.1.100
   11-methyl-3-oxo-dodecanoyl-ACP + H+ + NADPH ⇌ 11-methyl-3-hydroxy-dodecanoyl-ACP + NADP+  (cytosol)
   Genes: D058_RS16550

21. 11-methyl-3-hydroxy-dodecanoyl-ACP hydro-lyase, EC 4.2.1.59
   11-methyl-3-hydroxy-dodecanoyl-ACP → 11-methyl-trans-dodec-2-enoyl-ACP + H2O  (cytosol)

22. 11-methyl-trans-dodec-2-enoyl-ACPNAD+ oxidoreductase (A-specific), EC 1.3.1.9
   11-methyl-trans-dodec-2-enoyl-ACP + H+ + NADH → 11-methyl-dodecanoyl-ACP + NAD+  (cytosol)

23. 11-methyl-dodecanoyl-ACPmalonyl-[acyl-carrier-protein] C-acyltransferase (decarboxylating), EC 2.3.1.41
   11-methyl-dodecanoyl-ACP + H+ + Malonyl-[acyl-carrier protein] → 13-methyl-3-oxo-tetra-decanoyl-ACP + acyl carrier protein + CO2  (cytosol)
   Genes: D058_RS16555 and D058_RS16530

24. 13-methyl-3-oxo-tetra-decanoyl-ACPNADP+ oxidoreductase, EC 1.1.1.100
   13-methyl-3-oxo-tetra-decanoyl-ACP + H+ + NADPH ⇌ 13-methyl-3-hydroxy-tetra-decanoyl-ACP + NADP+  (cytosol)
   Genes: D058_RS16550

25. 13-methyl-3-hydroxy-tetra-decanoyl-ACP hydro-lyase, EC 4.2.1.59
   13-methyl-3-hydroxy-tetra-decanoyl-ACP → 13-methyl-trans-tetra-dec-2-enoyl-ACP + H2O  (cytosol)

26. 13-methyl-trans-tetra-dec-2-enoyl-ACPNAD+ oxidoreductase (A-specific), EC 1.3.1.9
   13-methyl-trans-tetra-dec-2-enoyl-ACP + H+ + NADH → 13-methyl-tetra-decanoyl-ACP + NAD+  (cytosol)

27. 13-methyl-tetra-decanoyl-ACPmalonyl-[acyl-carrier-protein] C-acyltransferase (decarboxylating), EC 2.3.1.41
   13-methyl-tetra-decanoyl-ACP + H+ + Malonyl-[acyl-carrier protein] → 15-methyl-3-oxo-hexa-decanoyl-ACP + acyl carrier protein + CO2  (cytosol)
   Genes: D058_RS16530 and D058_RS16555

28. 15-methyl-3-oxo-hexa-decanoyl-ACPNADP+ oxidoreductase, EC 1.1.1.100
   15-methyl-3-oxo-hexa-decanoyl-ACP + H+ + NADPH ⇌ 15-methyl-3-hydroxy-hexa-decanoyl-ACP + NADP+  (cytosol)
   Genes: D058_RS16550

29. 15-methyl-3-hydroxy-hexa-decanoyl-ACP hydro-lyase, EC 4.2.1.59
   15-methyl-3-hydroxy-hexa-decanoyl-ACP → 15-methyl-trans-hexa-dec-2-enoyl-ACP + H2O  (cytosol)

30. 15mtpalm2eACP[c][e]:nad[c]P+ oxidoreductase (A-specific), EC 1.3.1.10
   15-methyl-trans-hexa-dec-2-enoyl-ACP + H+ + NADPH → 15-methyl-hexa-decanoyl-ACP + NADP+  (cytosol)

31. 4-methyl-3-oxo-hexanoyl-ACPmalonyl-[acyl-carrier-protein] C-acyltransferase (decarboxylating), EC 2.3.1.41
   2-methylbutanoyl-ACP,2-methylbutyryl-ACP + H+ + Malonyl-[acyl-carrier protein] → 4-methyl-3-oxo-hexanoyl-ACP + acyl carrier protein + CO2  (cytosol)
   Genes: D058_RS16555 and D058_RS16530

32. 4-methyl-3-oxo-hexanoyl-ACPNADP+ oxidoreductase, EC 1.1.1.100
   4-methyl-3-oxo-hexanoyl-ACP + H+ + NADPH ⇌ 4-methyl-3-hydroxy-hexanoyl-ACP + NADP+  (cytosol)
   Genes: D058_RS16550

33. 4-methyl-3-hydroxy-hexanoyl-ACP hydro-lyase, EC 4.2.1.59
   4-methyl-3-hydroxy-hexanoyl-ACP → 4-methyl-trans-hex-2-enoyl-ACP + H2O  (cytosol)

34. 4mthex2eACP[c][e]:nad[c]P+ oxidoreductase (A-specific), EC 1.3.1.10
   4-methyl-trans-hex-2-enoyl-ACP + H+ + NADPH → 4-methyl-hexanoyl-ACP + NADP+  (cytosol)

35. 4-methyl-hexanoyl-ACPmalonyl-[acyl-carrier-protein] C-acyltransferase (decarboxylating), EC 2.3.1.41
   4-methyl-hexanoyl-ACP + H+ + Malonyl-[acyl-carrier protein] → 6-methyl-3-oxo-octanoyl-ACP + acyl carrier protein + CO2  (cytosol)
   Genes: D058_RS16555 and D058_RS16530

36. 6-methyl-3-oxo-octanoyl-ACPNADP+ oxidoreductase, EC 1.1.1.100
   6-methyl-3-oxo-octanoyl-ACP + H+ + NADPH ⇌ 6-methyl-3-hydroxy-octanoyl-ACP + NADP+  (cytosol)
   Genes: D058_RS16550

37. 6-methyl-3-hydroxy-octanoyl-ACP hydro-lyase, EC 4.2.1.59
   6-methyl-3-hydroxy-octanoyl-ACP → 6-methyl-trans-oct-2-enoyl-ACP + H2O  (cytosol)

38. 6-methyl-trans-oct-2-enoyl-ACPNAD+ oxidoreductase (A-specific), EC 1.3.1.9
   6-methyl-trans-oct-2-enoyl-ACP + H+ + NADH → 6-methyl-octanoyl-ACP + NAD+  (cytosol)

39. 6-methyl-octanoyl-ACPmalonyl-[acyl-carrier-protein] C-acyltransferase (decarboxylating), EC 2.3.1.41
   6-methyl-octanoyl-ACP + H+ + Malonyl-[acyl-carrier protein] → 8-methyl-3-oxo-decanoyl-ACP + acyl carrier protein + CO2  (cytosol)
   Genes: D058_RS16555 and D058_RS16530

40. 8-methyl-3-oxo-decanoyl-ACPNADP+ oxidoreductase, EC 1.1.1.100
   8-methyl-3-oxo-decanoyl-ACP + H+ + NADPH ⇌ 8-methyl-3-hydroxy-decanoyl-ACP + NADP+  (cytosol)
   Genes: D058_RS16550

41. 8-methyl-3-hydroxy-decanoyl-ACP hydro-lyase, EC 4.2.1.59
   8-methyl-3-hydroxy-decanoyl-ACP → 8-methyl-trans-dec-2-enoyl-ACP + H2O  (cytosol)

42. 8-methyl-trans-dec-2-enoyl-ACPNAD+ oxidoreductase (A-specific), EC 1.3.1.9
   8-methyl-trans-dec-2-enoyl-ACP + H+ + NADH → 8-methyl-decanoyl-ACP + NAD+  (cytosol)

43. 8-methyl-decanoyl-ACPmalonyl-[acyl-carrier-protein] C-acyltransferase (decarboxylating), EC 2.3.1.41
   8-methyl-decanoyl-ACP + H+ + Malonyl-[acyl-carrier protein] → 10-methyl-3-oxo-dodecanoyl-ACP + acyl carrier protein + CO2  (cytosol)
   Genes: D058_RS16555 and D058_RS16530

44. 10-methyl-3-oxo-dodecanoyl-ACPNADP+ oxidoreductase, EC 1.1.1.100
   10-methyl-3-oxo-dodecanoyl-ACP + H+ + NADPH ⇌ 10-methyl-3-hydroxy-dodecanoyl-ACP + NADP+  (cytosol)
   Genes: D058_RS16550

45. 10-methyl-3-hydroxy-dodecanoyl-ACP hydro-lyase, EC 4.2.1.59
   10-methyl-3-hydroxy-dodecanoyl-ACP → 10-methyl-trans-dodec-2-enoyl-ACP + H2O  (cytosol)

46. 10mtddec2eACP[c][e]:nad[c]P+ oxidoreductase (A-specific), EC 1.3.1.10
   10-methyl-trans-dodec-2-enoyl-ACP + H+ + NADPH → 10-methyl-dodecanoyl-ACP + NADP+  (cytosol)

47. 10-methyl-dodecanoyl-ACPmalonyl-[acyl-carrier-protein] C-acyltransferase (decarboxylating), EC 2.3.1.41
   10-methyl-dodecanoyl-ACP + H+ + Malonyl-[acyl-carrier protein] → 12-methyl-3-oxo-tetra-decanoyl-ACP + acyl carrier protein + CO2  (cytosol)
   Genes: D058_RS16530 and D058_RS16555

48. 12-methyl-3-oxo-tetra-decanoyl-ACPNADP+ oxidoreductase, EC 1.1.1.100
   12-methyl-3-oxo-tetra-decanoyl-ACP + H+ + NADPH ⇌ 12-methyl-3-hydroxy-tetra-decanoyl-ACP + NADP+  (cytosol)
   Genes: D058_RS16550

49. 12-methyl-3-hydroxy-tetra-decanoyl-ACP hydro-lyase, EC 4.2.1.59
   12-methyl-3-hydroxy-tetra-decanoyl-ACP → 12-methyl-trans-tetra-dec-2-enoyl-ACP + H2O  (cytosol)

50. 12-methyl-trans-tetra-dec-2-enoyl-ACPNAD+ oxidoreductase (A-specific), EC 1.3.1.9
   12-methyl-trans-tetra-dec-2-enoyl-ACP + H+ + NADH → 12-methyl-tetra-decanoyl-ACP + NAD+  (cytosol)

51. 12-methyl-tetra-decanoyl-ACPmalonyl-[acyl-carrier-protein] C-acyltransferase (decarboxylating), EC 2.3.1.41
   12-methyl-tetra-decanoyl-ACP + H+ + Malonyl-[acyl-carrier protein] → 14-methyl-3-oxo-hexa-decanoyl-ACP + acyl carrier protein + CO2  (cytosol)
   Genes: D058_RS16530 and D058_RS16555

52. 14-methyl-3-oxo-hexa-decanoyl-ACPNADP+ oxidoreductase, EC 1.1.1.100
   14-methyl-3-oxo-hexa-decanoyl-ACP + H+ + NADPH ⇌ 14-methyl-3-hydroxy-hexa-decanoyl-ACP + NADP+  (cytosol)
   Genes: D058_RS16550

53. 14-methyl-3-hydroxy-hexa-decanoyl-ACP hydro-lyase, EC 4.2.1.59
   14-methyl-3-hydroxy-hexa-decanoyl-ACP → 14-methyl-trans-hexa-dec-2-enoyl-ACP + H2O  (cytosol)

54. 14mtpalm2eACP[c][e]:nad[c]P+ oxidoreductase (A-specific), EC 1.3.1.10
   14-methyl-trans-hexa-dec-2-enoyl-ACP + H+ + NADPH → 14-methyl-hexa-decanoyl-ACP + NADP+  (cytosol)

55. 4-methyl-pentanoyl-ACPmalonyl-[acyl-carrier-protein] C-acyltransferase (decarboxylating), EC 2.3.1.41
   4-methyl-pentanoyl-ACP + H+ + Malonyl-[acyl-carrier protein] → 6-methyl-3-oxo-heptanoyl-ACP + acyl carrier protein + CO2  (cytosol)
   Genes: D058_RS16555 and D058_RS16530

56. 6-methyl-3-oxo-heptanoyl-ACPNADP+ oxidoreductase, EC 1.1.1.100
   6-methyl-3-oxo-heptanoyl-ACP + H+ + NADPH ⇌ 6-methyl-3-hydroxy-heptanoyl-ACP + NADP+  (cytosol)
   Genes: D058_RS16550

57. 6-methyl-heptanoyl-ACPmalonyl-[acyl-carrier-protein] C-acyltransferase (decarboxylating), EC 2.3.1.41
   6-methyl-heptanoyl-ACP + H+ + Malonyl-[acyl-carrier protein] → 8-methyl-3-oxo-nonanoyl-ACP + acyl carrier protein + CO2  (cytosol)
   Genes: D058_RS16530 and D058_RS16555

58. 8-methyl-3-oxo-nonanoyl-ACPNADP+ oxidoreductase, EC 1.1.1.100
   8-methyl-3-oxo-nonanoyl-ACP + H+ + NADPH ⇌ 8-methyl-3-hydroxy-nonanoyl-ACP + NADP+  (cytosol)
   Genes: D058_RS16550

59. 8-methyl-nonanoyl-ACPmalonyl-[acyl-carrier-protein] C-acyltransferase (decarboxylating), EC 2.3.1.41
   8-methyl-nonanoyl-ACP + H+ + Malonyl-[acyl-carrier protein] → 10-methyl-3-oxo-undecanoyl-ACP + acyl carrier protein + CO2  (cytosol)
   Genes: D058_RS16530 and D058_RS16555

60. 10-methyl-3-oxo-undecanoyl-ACPNADP+ oxidoreductase, EC 1.1.1.100
   10-methyl-3-oxo-undecanoyl-ACP + H+ + NADPH ⇌ 10-methyl-3-hydroxy-undecanoyl-ACP + NADP+  (cytosol)
   Genes: D058_RS16550

61. beta-ketoacyl-ACP synthase, EC 2.3.1.41
   Acetyl-ACP + H+ + Malonyl-[acyl-carrier protein] → acyl carrier protein + Acetoacetyl-ACP + CO2  (cytosol)
   Genes: D058_RS16530 and D058_RS16555

62. 3-oxoacyl-[acyl-carrier-protein] reductase (n-C4:0), EC 1.1.1.100
   Acetoacetyl-ACP + H+ + NADPH ⇌ (3R)-3-Hydroxyacyl-[acyl-carrier protein] + NADP+  (cytosol)
   Genes: D058_RS16550

63. 3-hydroxyacyl-[acyl-carrier-protein] dehydratase (n-C4:0), EC 4.2.1.59
   (3R)-3-Hydroxyacyl-[acyl-carrier protein] → But-2-enoyl-[acyl-carrier protein] + H2O  (cytosol)

64. enoyl-[acyl-carrier-protein] reductase (NADH) (n-C4:0), EC 1.3.1.9
   But-2-enoyl-[acyl-carrier protein] + H+ + NADH → Butyryl-ACP (n-C4:0ACP) + NAD+  (cytosol)

65. 3-oxoacyl-[acyl-carrier-protein] synthase (n-C6:0), EC 2.3.1.41
   Butyryl-ACP (n-C4:0ACP) + H+ + Malonyl-[acyl-carrier protein] → 3-Oxohexanoyl-[acyl-carrier protein] + acyl carrier protein + CO2  (cytosol)
   Genes: D058_RS16555 and D058_RS16530

66. 3-oxoacyl-[acyl-carrier-protein] reductase (n-C6:0), EC 1.1.1.100
   3-Oxohexanoyl-[acyl-carrier protein] + H+ + NADPH ⇌ (R)-3-Hydroxyhexanoyl-[acyl-carrier protein] + NADP+  (cytosol)
   Genes: D058_RS16550

67. 3-hydroxyacyl-[acyl-carrier-protein] dehydratase (n-C6:0), EC 4.2.1.59
   (R)-3-Hydroxyhexanoyl-[acyl-carrier protein] → H2O + trans-Hex-2-enoyl-[acyl-carrier protein]  (cytosol)

68. enoyl-[acyl-carrier-protein] reductase (NADH) (n-C6:0), EC 1.3.1.9
   H+ + NADH + trans-Hex-2-enoyl-[acyl-carrier protein] → Hexanoyl-ACP (n-C6:0ACP) + NAD+  (cytosol)

69. 3-oxoacyl-[acyl-carrier-protein] synthase (n-C8:0), EC 2.3.1.41
   H+ + Hexanoyl-ACP (n-C6:0ACP) + Malonyl-[acyl-carrier protein] → 3-Oxooctanoyl-[acyl-carrier protein] + acyl carrier protein + CO2  (cytosol)
   Genes: D058_RS16530 and D058_RS16555

70. 3-oxoacyl-[acyl-carrier-protein] reductase (n-C8:0), EC 1.1.1.100
   3-Oxooctanoyl-[acyl-carrier protein] + H+ + NADPH ⇌ (R)-3-Hydroxyoctanoyl-[acyl-carrier protein] + NADP+  (cytosol)
   Genes: D058_RS16550

71. 3-hydroxyacyl-[acyl-carrier-protein] dehydratase (n-C8:0), EC 4.2.1.59
   (R)-3-Hydroxyoctanoyl-[acyl-carrier protein] → H2O + trans-Oct-2-enoyl-[acyl-carrier protein]  (cytosol)

72. enoyl-[acyl-carrier-protein] reductase (NADH) (n-C8:0), EC 1.3.1.9
   H+ + NADH + trans-Oct-2-enoyl-[acyl-carrier protein] → NAD+ + Octanoyl-ACP (n-C8:0ACP)  (cytosol)

73. 3-oxoacyl-[acyl-carrier-protein] synthase (n-C10:0), EC 2.3.1.41
   H+ + Malonyl-[acyl-carrier protein] + Octanoyl-ACP (n-C8:0ACP) → 3-Oxodecanoyl-[acyl-carrier protein] + acyl carrier protein + CO2  (cytosol)
   Genes: D058_RS16530 and D058_RS16555

74. 3-oxoacyl-[acyl-carrier-protein] reductase (n-C10:0), EC 1.1.1.100
   3-Oxodecanoyl-[acyl-carrier protein] + H+ + NADPH ⇌ (R)-3-Hydroxydecanoyl-[acyl-carrier protein] + NADP+  (cytosol)
   Genes: D058_RS16550

75. 3-hydroxyacyl-[acyl-carrier-protein] dehydratase (n-C10:0), EC 4.2.1.59
   (R)-3-Hydroxydecanoyl-[acyl-carrier protein] → H2O + trans-Dec-2-enoyl-[acyl-carrier protein]  (cytosol)

76. enoyl-[acyl-carrier-protein] reductase (NADH) (n-C10:0), EC 1.3.1.9
   H+ + NADH + trans-Dec-2-enoyl-[acyl-carrier protein] → Decanoyl-ACP (n-C10:0ACP) + NAD+  (cytosol)

77. 3-oxoacyl-[acyl-carrier-protein] synthase (n-C12:0), EC 2.3.1.41
   Decanoyl-ACP (n-C10:0ACP) + H+ + Malonyl-[acyl-carrier protein] → 3-Oxododecanoyl-[acyl-carrier protein] + acyl carrier protein + CO2  (cytosol)
   Genes: D058_RS16530 and D058_RS16555

78. 3-oxoacyl-[acyl-carrier-protein] reductase (n-C12:0), EC 1.1.1.100
   3-Oxododecanoyl-[acyl-carrier protein] + H+ + NADPH ⇌ (R)-3-Hydroxydodecanoyl-[acyl-carrier protein] + NADP+  (cytosol)
   Genes: D058_RS16550

79. 3-hydroxyacyl-[acyl-carrier-protein] dehydratase (n-C12:0), EC 4.2.1.59
   (R)-3-Hydroxydodecanoyl-[acyl-carrier protein] → H2O + trans-Dodec-2-enoyl-[acyl-carrier protein]  (cytosol)

80. enoyl-[acyl-carrier-protein] reductase (NADH) (n-C12:0), EC 1.3.1.9
   H+ + NADH + trans-Dodec-2-enoyl-[acyl-carrier protein] → Dodecanoyl-ACP (n-C12:0ACP) + NAD+  (cytosol)

81. 3-oxoacyl-[acyl-carrier-protein] synthase (n-C14:0), EC 2.3.1.41
   Dodecanoyl-ACP (n-C12:0ACP) + H+ + Malonyl-[acyl-carrier protein] → 3-Oxotetradecanoyl-[acyl-carrier protein] + acyl carrier protein + CO2  (cytosol)
   Genes: D058_RS16555 and D058_RS16530

82. 3-oxoacyl-[acyl-carrier-protein] reductase (n-C14:0), EC 1.1.1.100
   3-Oxotetradecanoyl-[acyl-carrier protein] + H+ + NADPH ⇌ (R)-3-Hydroxytetradecanoyl-[acyl-carrier protein] + NADP+  (cytosol)
   Genes: D058_RS16550

83. 3-hydroxyacyl-[acyl-carrier-protein] dehydratase (n-C14:0), EC 4.2.1.59
   (R)-3-Hydroxytetradecanoyl-[acyl-carrier protein] → H2O + trans-Tetradec-2-enoyl-[acyl-carrier protein]  (cytosol)

84. enoyl-[acyl-carrier-protein] reductase (NADH) (n-C14:0), EC 1.3.1.9
   H+ + NADH + trans-Tetradec-2-enoyl-[acyl-carrier protein] → Myristoyl-ACP (n-C14:0ACP) + NAD+  (cytosol)

85. 3-oxoacyl-[acyl-carrier-protein] synthase (n-C16:0), EC 2.3.1.41
   H+ + Malonyl-[acyl-carrier protein] + Myristoyl-ACP (n-C14:0ACP) → 3-Oxohexadecanoyl-[acyl-carrier protein] + acyl carrier protein + CO2  (cytosol)
   Genes: D058_RS16555 and D058_RS16530

86. 3-oxoacyl-[acyl-carrier-protein] reductase (n-C16:0), EC 1.1.1.100
   3-Oxohexadecanoyl-[acyl-carrier protein] + H+ + NADPH ⇌ R-3-hydroxypalmitoyl-[acyl-carrier protein] + NADP+  (cytosol)
   Genes: D058_RS16550

87. 3-hydroxyacyl-[acyl-carrier-protein] dehydratase (n-C16:0), EC 4.2.1.59
   R-3-hydroxypalmitoyl-[acyl-carrier protein] → H2O + trans-Hexadec-2-enoyl-[acyl-carrier protein]  (cytosol)

88. enoyl-[acyl-carrier-protein] reductase (NADH) (n-C16:0), EC 1.3.1.9
   H+ + NADH + trans-Hexadec-2-enoyl-[acyl-carrier protein] → NAD+ + Palmitoyl-ACP (n-C16:0ACP)  (cytosol)

89. 3-oxoacyl-[acyl-carrier-protein] synthase (n-C18:0), EC 2.3.1.41
   H+ + Malonyl-[acyl-carrier protein] + Palmitoyl-ACP (n-C16:0ACP) → 3-Oxooctadecanoyl-[acyl-carrier protein] + acyl carrier protein + CO2  (cytosol)
   Genes: D058_RS16555 and D058_RS16530

90. 3-oxoacyl-[acyl-carrier-protein] reductase (n-C18:0), EC 1.1.1.100
   3-Oxooctadecanoyl-[acyl-carrier protein] + H+ + NADPH ⇌ (R)-3-Hydroxyoctadecanoyl-[acyl-carrier protein] + NADP+  (cytosol)
   Genes: D058_RS16550

91. 3-hydroxyacyl-[acyl-carrier-protein] dehydratase (n-C18:0), EC 4.2.1.59
   (R)-3-Hydroxyoctadecanoyl-[acyl-carrier protein] → H2O + trans-octadec-2-enoyl-[acyl-carrier protein]  (cytosol)

92. enoyl-[acyl-carrier-protein] reductase (NADH) (n-C18:0), EC 1.3.1.9
   H+ + NADH + trans-octadec-2-enoyl-[acyl-carrier protein] → NAD+ + Octadecanoyl-ACP (n-C18:0ACP)  (cytosol)

Genes: D058_RS16550, D058_RS16530, D058_RS16555

Subsystem: Fatty acid synthesis